Starch and sucrose metabolism in Citrifermentans bemidjiense Bem
Subsystem of KBase model GCF_000020725.1, a genome-scale metabolic model of Citrifermentans bemidjiense Bem. It holds 6 reactions and 5 genes.
The model file names no subsystems; reactions are grouped by the subsystem or pathway that their identifiers have in BiGG, VMH, KEGG or MetaCyc, so a group may be only a fragment of its pathway.

- Maltose ⇌ TRHL in the cytosol. Maltose alpha-D-glucosylmutase (EC 5.4.99.16), encoded by GBEM_RS00690.
- ATP + Glucose-1-phosphate ⇌ PPi + ADPglucose in the cytosol. ATP:alpha-D-glucose-1-phosphate adenylyltransferase (EC 2.7.7.27), encoded by GBEM_RS04505.
- Maltose + Amylotriose ⇌ D-Glucose + Maltotetraose in the cytosol. Amylomaltase (maltotriose) (EC 2.4.1.25, 2.4.1.8, 3.2.1.20), encoded by GBEM_RS05080 and GBEM_RS04065.
- Maltose + Maltotetraose ⇌ D-Glucose + Maltopentaose in the cytosol. Amylomaltase (maltotetraose) (EC 2.4.1.25, 2.4.1.8, 3.2.1.20), encoded by GBEM_RS05080 and GBEM_RS04065.
- Maltose + Maltopentaose ⇌ D-Glucose + Maltohexaose in the cytosol. Amylomaltase (maltopentaose) (EC 2.4.1.25, 2.4.1.8, 3.2.1.20), encoded by GBEM_RS05080 and GBEM_RS04065.
- CTP + Glucose-1-phosphate ⇌ PPi + CDP-glucose in the cytosol. CTP:alpha-D-glucose-1-phosphate cytidylyltransferase (EC 2.7.7.33), encoded by GBEM_RS04255.

Genes: GBEM_RS05080, GBEM_RS04065, GBEM_RS00690, GBEM_RS04505, GBEM_RS04255